Transport, Inner Membrane in Nesterenkonia massiliensis NP1
Subsystem of EMBL GEMs Nesterenkonia massiliensis NP1, a genome-scale metabolic model of Nesterenkonia massiliensis NP1. It holds 95 reactions and 37 genes.
The model file names no subsystems; reactions are grouped by the subsystem or pathway that their identifiers have in BiGG, VMH, KEGG or MetaCyc, so a group may be only a fragment of its pathway.

1. 1,2 diacylglycerol transport via flipping (periplasm to cytoplasm, n-C12:0)
   1,2-Diacyl-sn-glycerol (didodecanoyl, n-C12:0) [periplasm] => 1,2-Diacyl-sn-glycerol (didodecanoyl, n-C12:0) [cytosol]

2. 1,2 diacylglycerol transport via flipping (periplasm to cytoplasm, n-C14:0)
   1,2-Diacyl-sn-glycerol (ditetradecanoyl, n-C14:0) [periplasm] => 1,2-Diacyl-sn-glycerol (ditetradecanoyl, n-C14:0) [cytosol]

3. 1,2 diacylglycerol transport via flipping (periplasm to cytoplasm, n-C16:0)
   1,2-Diacyl-sn-glycerol (dihexadecanoyl, n-C16:0) [periplasm] => 1,2-Diacyl-sn-glycerol (dihexadecanoyl, n-C16:0) [cytosol]

4. 1,2 diacylglycerol transport via flipping (periplasm to cytoplasm, n-C18:0)
   1,2-Diacyl-sn-glycerol (dioctadecanoyl, n-C18:0) [periplasm] => 1,2-Diacyl-sn-glycerol (dioctadecanoyl, n-C18:0) [cytosol]

5. 2-Acyl-sn-glycero-3-phosphoethanolamine (n-C12:0) transporter via facilitated diffusion (periplasm)
   2-Acyl-sn-glycero-3-phosphoethanolamine (n-C12:0) [periplasm] => 2-Acyl-sn-glycero-3-phosphoethanolamine (n-C12:0) [cytosol]

6. 2-Acyl-sn-glycero-3-phosphoethanolamine (n-C14:0) transporter via facilitated diffusion (periplasm)
   2-Acyl-sn-glycero-3-phosphoethanolamine (n-C14:0) [periplasm] => 2-Acyl-sn-glycero-3-phosphoethanolamine (n-C14:0) [cytosol]

7. 2-Acyl-sn-glycero-3-phosphoethanolamine (n-C14:1) transporter via facilitated diffusion (periplasm)
   2-Acyl-sn-glycero-3-phosphoethanolamine (n-C14:1) [periplasm] => 2-Acyl-sn-glycero-3-phosphoethanolamine (n-C14:1) [cytosol]

8. 2-Acyl-sn-glycero-3-phosphoethanolamine (n-C16:0) transporter via facilitated diffusion (periplasm)
   2-Acyl-sn-glycero-3-phosphoethanolamine (n-C16:0) [periplasm] => 2-Acyl-sn-glycero-3-phosphoethanolamine (n-C16:0) [cytosol]

9. 2-Acyl-sn-glycero-3-phosphoethanolamine (n-C16:1) transporter via facilitated diffusion (periplasm)
   2-Acyl-sn-glycero-3-phosphoethanolamine (n-C16:1) [periplasm] => 2-Acyl-sn-glycero-3-phosphoethanolamine (n-C16:1) [cytosol]

10. 2-Acyl-sn-glycero-3-phosphoethanolamine (n-C18:0) transporter via facilitated diffusion (periplasm)
   2-Acyl-sn-glycero-3-phosphoethanolamine (n-C18:0) [periplasm] => 2-Acyl-sn-glycero-3-phosphoethanolamine (n-C18:0) [cytosol]

11. 2-Acyl-sn-glycero-3-phosphoethanolamine (n-C18:1) transporter via facilitated diffusion (periplasm)
   2-Acyl-sn-glycero-3-phosphoethanolamine (n-C18:1) [periplasm] => 2-Acyl-sn-glycero-3-phosphoethanolamine (n-C18:1) [cytosol]

12. H+/Isovalerate symport (periplasm)
   H+ [periplasm] + 3-Methylbutanoic acid [periplasm] => H+ [cytosol] + 3-Methylbutanoic acid [cytosol]
   Genes: WP_044496132.1 or WP_044496187.1

13. Na+/Isovalerate symport (periplasm)
   Sodium [periplasm] + 3-Methylbutanoic acid [periplasm] => Sodium [cytosol] + 3-Methylbutanoic acid [cytosol]
   Genes: WP_044496132.1 or WP_044496187.1

14. 3OXOADPt LPAREN pp RPAREN
   H+ [periplasm] + 3-Oxoadipate [periplasm] <=> H+ [cytosol] + 3-Oxoadipate [cytosol]

15. 4 hydroxyphenylacetate transport in via proton symport periplasm
   H+ [periplasm] + 4-Hydroxyphenylacetate [periplasm] => H+ [cytosol] + 4-Hydroxyphenylacetate [cytosol]
   Genes: WP_081652552.1

16. 4-hydroxy-L-threonine transport
   H+ [periplasm] + 4-Hydroxy-L-threonine [periplasm] <=> 4-Hydroxy-L-threonine [cytosol] + H+ [cytosol]

17. 5-Dehydro-D-gluconate transport via proton symport, reversible (periplasm)
   5-Dehydro-D-gluconate [periplasm] + H+ [periplasm] <=> 5-Dehydro-D-gluconate [cytosol] + H+ [cytosol]
   Genes: WP_044493398.1

18. Acetate reversible transport via proton symport (periplasm)
   Acetate [periplasm] + H+ [periplasm] <=> Acetate [cytosol] + H+ [cytosol]
   Genes: WP_044493270.1 or WP_044496132.1 or WP_044496187.1

19. Na+/Acetate symport (periplasm)
   Acetate [periplasm] + Sodium [periplasm] <=> Acetate [cytosol] + Sodium [cytosol]
   Genes: WP_044496132.1 or WP_044496187.1

20. Adenine transport via proton symport (reversible) (periplasm)
   Adenine [periplasm] + H+ [periplasm] <=> Adenine [cytosol] + H+ [cytosol]
   Genes: WP_044494859.1

21. Adenosine transport in via proton symport (periplasm)
   Adenosine [periplasm] + H+ [periplasm] <=> Adenosine [cytosol] + H+ [cytosol]

22. D-alanyl-D-alanine (DalaDala) transport via ABC system (periplasm)
   ATP [cytosol] + H2O [cytosol] + D-Alanyl-D-alanine [periplasm] => ADP [cytosol] + D-Alanyl-D-alanine [cytosol] + H+ [cytosol] + Phosphate [cytosol]

23. L-arabinose transport via proton antiport (periplasm)
   L-Arabinose [cytosol] + H+ [periplasm] => H+ [cytosol] + L-Arabinose [periplasm]
   Genes: WP_044494062.1

24. Arsenite transporter via sodium antiport (periplasm)
   Arsenite [cytosol] + Sodium [periplasm] => Sodium [cytosol] + Arsenite [periplasm]
   Genes: WP_081652599.1

25. Aspartate transport via proton symport (2 H) (periplasm)
   L-Aspartate [periplasm] + 2 H+ [periplasm] => L-Aspartate [cytosol] + 2 H+ [cytosol]
   Genes: WP_044493270.1

26. Butyrate transport via proton symport, reversible (periplasm)
   Butyrate (n-C4:0) [periplasm] + H+ [periplasm] <=> Butyrate (n-C4:0) [cytosol] + H+ [cytosol]
   Genes: WP_044496132.1 or WP_044496187.1

27. Butyrate transport via sodium symport (periplasm)
   Butyrate (n-C4:0) [periplasm] + Sodium [periplasm] => Butyrate (n-C4:0) [cytosol] + Sodium [cytosol]
   Genes: WP_044496132.1 or WP_044496187.1

28. Benzoate transport in via proton symport (periplasm)
   H+ [periplasm] + Benzoate [periplasm] => H+ [cytosol] + Benzoate [cytosol]
   Genes: WP_044493270.1

29. Catechol transport via diffusion   periplasm
   Catechol [periplasm] <=> Catechol [cytosol]

30. Choline transport via proton symport (periplasm)
   Choline [periplasm] + H+ [periplasm] => Choline [cytosol] + H+ [cytosol]
   Genes: WP_044496181.1 or WP_044496390.1

31. CO2 transporter via diffusion (periplasm)
   CO2 [periplasm] <=> CO2 [cytosol]
   Genes: none (spontaneous)

32. L-cysteine export via facilitated transport
   L-Cysteine [cytosol] => L-Cysteine [periplasm]
   Genes: WP_044493669.1 or WP_044496421.1

33. Cytidine transport in via proton symport (periplasm)
   Cytidine [periplasm] + H+ [periplasm] <=> Cytidine [cytosol] + H+ [cytosol]

34. D-arabinose transport via proton antiport (periplasm)
   H+ [periplasm] + D Arabinose [cytosol] => H+ [cytosol] + D Arabinose [periplasm]
   Genes: WP_044495865.1

35. 2-dehydro-3-deoxy-D-gluconate transport via proton symport, reversible (periplasm)
   2-Dehydro-3-deoxy-D-gluconate [periplasm] + H+ [periplasm] <=> 2-Dehydro-3-deoxy-D-gluconate [cytosol] + H+ [cytosol]
   Genes: WP_081652793.1

36. Ethanol reversible transport via diffusion (periplasm)
   Ethanol [periplasm] <=> Ethanol [cytosol]
   Genes: none (spontaneous)

37. Iron (II) transport via ABC system (GTP) (periplasm)
   GTP [cytosol] + H2O [cytosol] + Fe2+ [periplasm] => Fe2+ [cytosol] + GDP [cytosol] + H+ [cytosol] + Phosphate [cytosol]
   Genes: WP_044492758.1

38. Iron (III) transport via ABC system (GTP) (periplasm)
   GTP [cytosol] + H2O [cytosol] + Fe3+ [periplasm] => Fe3+ [cytosol] + GDP [cytosol] + H+ [cytosol] + Phosphate [cytosol]
   Genes: WP_044492758.1

39. Enterochelin transport (secretion)
   Enterochelin [cytosol] + H+ [periplasm] => H+ [cytosol] + Enterochelin [periplasm]
   Genes: WP_044492700.1

40. Fumarate transport via proton symport (2 H) (periplasm)
   Fumarate [periplasm] + 2 H+ [periplasm] => Fumarate [cytosol] + 2 H+ [cytosol]
   Genes: WP_044493270.1

41. D-gluconate transport via proton symport, reversible (periplasm)
   D-Gluconate [periplasm] + H+ [periplasm] <=> D-Gluconate [cytosol] + H+ [cytosol]
   Genes: WP_044493398.1 or WP_081652613.1

42. D-glucose transport in via proton symport (periplasm)
   D-Glucose [periplasm] + H+ [periplasm] => D-Glucose [cytosol] + H+ [cytosol]
   Genes: WP_044493927.1

43. Glycolate transport via proton symport, reversible (periplasm)
   Glycolate [periplasm] + H+ [periplasm] <=> Glycolate [cytosol] + H+ [cytosol]

44. Glycolate transport via sodium symport (periplasm)
   Glycolate [periplasm] + Sodium [periplasm] => Glycolate [cytosol] + Sodium [cytosol]
   Genes: WP_044496132.1

45. Glycerol transport via channel (periplasm)
   Glycerol [cytosol] <=> Glycerol [periplasm]
   Genes: none (spontaneous)

46. H2O transport via diffusion (periplasm)
   H2O [periplasm] <=> H2O [cytosol]
   Genes: WP_044493818.1 (can also be spontaneous)

47. L-idonate transport via proton symport, reversible (periplasm), EC 3.6.3
   H+ [periplasm] + L-Idonate [periplasm] <=> H+ [cytosol] + L-Idonate [cytosol]
   Genes: WP_044493398.1

48. Inosine transport in via proton symport (periplasm)
   H+ [periplasm] + Inosine [periplasm] <=> H+ [cytosol] + Inosine [cytosol]

49. Methanol reversible transport via diffusion (periplasm)
   Methanol [periplasm] <=> Methanol [cytosol]
   Genes: none (spontaneous)

50. Manganese (Mn+2) transport in via proton symport (periplasm)
   H+ [periplasm] + Mn2+ [periplasm] => H+ [cytosol] + Mn2+ [cytosol]
   Genes: WP_044493176.1 and WP_044493177.1 and WP_081652496.1

51. Methanesulfonate transport via ABC system (periplasm)
   ATP [cytosol] + H2O [cytosol] + Methanesulfonate [periplasm] => ADP [cytosol] + H+ [cytosol] + Methanesulfonate [cytosol] + Phosphate [cytosol]

52. Ammonium transport out via K+ antiport (periplasm)
   Potassium [cytosol] + Ammonium [periplasm] => Ammonium [cytosol] + Potassium [periplasm]
   Genes: WP_044492806.1

53. Nitrate transport in via proton symport (periplasm)
   H+ [periplasm] + Nitrate [periplasm] => H+ [cytosol] + Nitrate [cytosol]

54. Oxalate:Formate antiporter (periplasm)
   Formate [cytosol] + Oxalate [periplasm] <=> Oxalate [cytosol] + Formate [periplasm]

55. Phosphatidate transport via ABC system (n-C12:0, periplasm)
   ATP [cytosol] + H2O [cytosol] + 1,2-didodecanoyl-sn-glycerol 3-phosphate [cytosol] => ADP [cytosol] + H+ [cytosol] + Phosphate [cytosol] + 1,2-didodecanoyl-sn-glycerol 3-phosphate [periplasm]
   Genes: WP_044494942.1 or WP_081652665.1

56. Phosphatidate transport via ABC system (n-C14:0, periplasm)
   ATP [cytosol] + H2O [cytosol] + 1,2-ditetradecanoyl-sn-glycerol 3-phosphate [cytosol] => ADP [cytosol] + H+ [cytosol] + Phosphate [cytosol] + 1,2-ditetradecanoyl-sn-glycerol 3-phosphate [periplasm]
   Genes: WP_044494942.1 or WP_081652665.1

57. Phosphatidate transport via ABC system (n-C16:0, periplasm)
   ATP [cytosol] + H2O [cytosol] + 1,2-dihexadecanoyl-sn-glycerol 3-phosphate [cytosol] => ADP [cytosol] + H+ [cytosol] + Phosphate [cytosol] + 1,2-dihexadecanoyl-sn-glycerol 3-phosphate [periplasm]
   Genes: WP_044494942.1 or WP_081652665.1

58. Phosphatidate transport via ABC system (n-C18:0, periplasm)
   ATP [cytosol] + H2O [cytosol] + 1,2-dioctadecanoyl-sn-glycerol 3-phosphate [cytosol] => ADP [cytosol] + H+ [cytosol] + Phosphate [cytosol] + 1,2-dioctadecanoyl-sn-glycerol 3-phosphate [periplasm]
   Genes: WP_044494942.1 or WP_081652665.1

59. Phosphatidylethanolamine transport via ABC system (n-C12:0, periplasm)
   ATP [cytosol] + H2O [cytosol] + Phosphatidylethanolamine (didodecanoyl, n-C12:0) [cytosol] => ADP [cytosol] + H+ [cytosol] + Phosphate [cytosol] + Phosphatidylethanolamine (didodecanoyl, n-C12:0) [periplasm]
   Genes: WP_044494942.1 or WP_081652665.1

60. Phosphatidylethanolamine transport via ABC system (n-C14:0, periplasm)
   ATP [cytosol] + H2O [cytosol] + Phosphatidylethanolamine (ditetradecanoyl, n-C14:0) [cytosol] => ADP [cytosol] + H+ [cytosol] + Phosphate [cytosol] + Phosphatidylethanolamine (ditetradecanoyl, n-C14:0) [periplasm]
   Genes: WP_044494942.1 or WP_081652665.1

61. Phosphatidylethanolamine transport via ABC system (n-C14:1, periplasm)
   ATP [cytosol] + H2O [cytosol] + Phosphatidylethanolamine (ditetradec-7-enoyl, n-C14:1) [cytosol] => ADP [cytosol] + H+ [cytosol] + Phosphate [cytosol] + Phosphatidylethanolamine (ditetradec-7-enoyl, n-C14:1) [periplasm]
   Genes: WP_044494942.1 or WP_081652665.1

62. Phosphatidylethanolamine transport via ABC system (n-C16:0, periplasm)
   ATP [cytosol] + H2O [cytosol] + Phosphatidylethanolamine (dihexadecanoyl, n-C16:0) [cytosol] => ADP [cytosol] + H+ [cytosol] + Phosphate [cytosol] + Phosphatidylethanolamine (dihexadecanoyl, n-C16:0) [periplasm]
   Genes: WP_044494942.1 or WP_081652665.1

63. Phosphatidylethanolamine transport via ABC system (n-C16:1, periplasm)
   ATP [cytosol] + H2O [cytosol] + Phosphatidylethanolamine (dihexadec-9enoyl, n-C16:1) [cytosol] => ADP [cytosol] + H+ [cytosol] + Phosphate [cytosol] + Phosphatidylethanolamine (dihexadec-9enoyl, n-C16:1) [periplasm]
   Genes: WP_044494942.1 or WP_081652665.1

64. Phosphatidylethanolamine transport via ABC system (n-C18:0, periplasm)
   ATP [cytosol] + H2O [cytosol] + Phosphatidylethanolamine (dioctadecanoyl, n-C18:0) [cytosol] => ADP [cytosol] + H+ [cytosol] + Phosphate [cytosol] + Phosphatidylethanolamine (dioctadecanoyl, n-C18:0) [periplasm]
   Genes: WP_044494942.1 or WP_081652665.1

65. Phosphatidylethanolamine transport via ABC system (n-C18:1, periplasm)
   ATP [cytosol] + H2O [cytosol] + Phosphatidylethanolamine (dioctadec-11-enoyl, n-C18:1) [cytosol] => ADP [cytosol] + H+ [cytosol] + Phosphate [cytosol] + Phosphatidylethanolamine (dioctadec-11-enoyl, n-C18:1) [periplasm]
   Genes: WP_044494942.1 or WP_081652665.1

66. Phosphatidylglycerol transport via ABC system (n-C12:0, periplasm)
   ATP [cytosol] + H2O [cytosol] + Phosphatidylglycerol (didodecanoyl, n-C12:0) [cytosol] => ADP [cytosol] + H+ [cytosol] + Phosphate [cytosol] + Phosphatidylglycerol (didodecanoyl, n-C12:0) [periplasm]
   Genes: WP_044494942.1 or WP_081652665.1

67. Phosphatidylglycerol transport via ABC system (n-C14:0, periplasm)
   ATP [cytosol] + H2O [cytosol] + Phosphatidylglycerol (ditetradecanoyl, n-C14:0) [cytosol] => ADP [cytosol] + H+ [cytosol] + Phosphate [cytosol] + Phosphatidylglycerol (ditetradecanoyl, n-C14:0) [periplasm]
   Genes: WP_044494942.1 or WP_081652665.1

68. Phosphatidylglycerol transport via ABC system (n-C16:0, periplasm)
   ATP [cytosol] + H2O [cytosol] + Phosphatidylglycerol (dihexadecanoyl, n-C16:0) [cytosol] => ADP [cytosol] + H+ [cytosol] + Phosphate [cytosol] + Phosphatidylglycerol (dihexadecanoyl, n-C16:0) [periplasm]
   Genes: WP_044494942.1 or WP_081652665.1

69. Phosphatidylglycerol transport via ABC system (n-C18:0, periplasm)
   ATP [cytosol] + H2O [cytosol] + Phosphatidylglycerol (dioctadecanoyl, n-C18:0) [cytosol] => ADP [cytosol] + H+ [cytosol] + Phosphate [cytosol] + Phosphatidylglycerol (dioctadecanoyl, n-C18:0) [periplasm]
   Genes: WP_044494942.1 or WP_081652665.1

70. Phosphatidylglycerophosphate transport via ABC system (n-C12:0, periplasm)
   ATP [cytosol] + H2O [cytosol] + Phosphatidylglycerophosphate (didodecanoyl, n-C12:0) [cytosol] => ADP [cytosol] + H+ [cytosol] + Phosphate [cytosol] + Phosphatidylglycerophosphate (didodecanoyl, n-C12:0) [periplasm]
   Genes: WP_044494942.1 or WP_081652665.1

71. Phosphatidylglycerophosphate transport via ABC system (n-C16:0, periplasm)
   ATP [cytosol] + H2O [cytosol] + Phosphatidylglycerophosphate (dihexadecanoyl, n-C16:0) [cytosol] => ADP [cytosol] + H+ [cytosol] + Phosphate [cytosol] + Phosphatidylglycerophosphate (dihexadecanoyl, n-C16:0) [periplasm]
   Genes: WP_044494942.1 or WP_081652665.1

72. Phosphatidylglycerophosphate transport via ABC system (n-C18:0, periplasm)
   ATP [cytosol] + H2O [cytosol] + Phosphatidylglycerophosphate (dioctadecanoyl, n-C18:0) [cytosol] => ADP [cytosol] + H+ [cytosol] + Phosphate [cytosol] + Phosphatidylglycerophosphate (dioctadecanoyl, n-C18:0) [periplasm]
   Genes: WP_044494942.1 or WP_081652665.1

73. Protoheme transport via ABC system (periplasm), EC 3.6.3.41
   ATP [cytosol] + H2O [cytosol] + Protoheme [cytosol] => ADP [cytosol] + H+ [cytosol] + Phosphate [cytosol] + Protoheme [periplasm]

74. H+/Propionate symporter (periplasm)
   H+ [periplasm] + Propionate (n-C3:0) [periplasm] => H+ [cytosol] + Propionate (n-C3:0) [cytosol]
   Genes: WP_044496132.1 or WP_044496187.1

75. Na+/Propionate symporter (periplasm)
   Sodium [periplasm] + Propionate (n-C3:0) [periplasm] => Sodium [cytosol] + Propionate (n-C3:0) [cytosol]
   Genes: WP_044496132.1 or WP_044496187.1

76. Pyruvate reversible transport via proton symport (periplasm)
   H+ [periplasm] + Pyruvate [periplasm] <=> H+ [cytosol] + Pyruvate [cytosol]
   Genes: WP_044496132.1 or WP_044496187.1

77. Pyruvate transport via sodium symport
   Sodium [periplasm] + Pyruvate [periplasm] => Sodium [cytosol] + Pyruvate [cytosol]
   Genes: WP_044496132.1 or WP_044496187.1

78. D-ribose transport via ABC system (periplasm), EC 3.6.3.17
   ATP [cytosol] + H2O [cytosol] + D-Ribose [periplasm] => ADP [cytosol] + H+ [cytosol] + Phosphate [cytosol] + D-Ribose [cytosol]
   Genes: WP_044496596.1

79. Succinate transport via proton symport (2 H) (periplasm)
   2 H+ [periplasm] + Succinate [periplasm] => 2 H+ [cytosol] + Succinate [cytosol]
   Genes: WP_044493270.1

80. Taurine transport via ABC system (periplasm), EC 3.6.3.36
   ATP [cytosol] + H2O [cytosol] + Taurine [periplasm] => ADP [cytosol] + H+ [cytosol] + Phosphate [cytosol] + Taurine [cytosol]

81. Thymidine transport in via proton symport (periplasm)
   H+ [periplasm] + Thymidine [periplasm] <=> H+ [cytosol] + Thymidine [cytosol]

82. L-threonine efflux transport via proton antiport (periplasm)
   L-Threonine [cytosol] + H+ [periplasm] => H+ [cytosol] + L-Threonine [periplasm]
   Genes: WP_044493415.1

83. Uracil transport in via proton symport (periplasm)
   H+ [periplasm] + Uracil [periplasm] => H+ [cytosol] + Uracil [cytosol]
   Genes: WP_044495463.1

84. L-arginine transport via ABC system (periplasm), EC 3.6.3.21
   ATP [cytosol] + H2O [cytosol] + L-Arginine [periplasm] => ADP [cytosol] + L-Arginine [cytosol] + H+ [cytosol] + Phosphate [cytosol]
   Genes: WP_044493253.1 and WP_044493778.1

85. L-arginine transport out via proton antiport (cytoplasm to periplasm)
   L-Arginine [cytosol] + H+ [periplasm] => H+ [cytosol] + L-Arginine [periplasm]
   Genes: WP_044493115.1

86. Arsenate reversible transport via symport (periplasm)
   H+ [periplasm] + Arsenate [periplasm] <=> Arsenate [cytosol] + H+ [cytosol]
   Genes: WP_044495313.1

87. Arsenate transporter via sodium antiport (periplasm)
   Arsenate [cytosol] + Sodium [periplasm] => Sodium [cytosol] + Arsenate [periplasm]
   Genes: WP_081652599.1

88. Glutathione export via ABC system (cytoplasm to periplasm)
   ATP [cytosol] + Reduced glutathione [cytosol] + H2O [cytosol] => ADP [cytosol] + H+ [cytosol] + Phosphate [cytosol] + Reduced glutathione [periplasm]

89. Reduced glutathione via ABC system (periplasm)
   ATP [cytosol] + H2O [cytosol] + Reduced glutathione [periplasm] => ADP [cytosol] + Reduced glutathione [cytosol] + H+ [cytosol] + Phosphate [cytosol]
   Genes: WP_044493747.1 and WP_044494158.1 and WP_044494172.1 and WP_049897421.1

90. Lactose transport via proton aniport (periplasm)
   Lactose [cytosol] + H+ [periplasm] => H+ [cytosol] + Lactose [periplasm]
   Genes: WP_044494062.1

91. Lactose transport via proton symport (periplasm)
   H+ [periplasm] + Lactose [periplasm] <=> H+ [cytosol] + Lactose [cytosol]

92. L-lysine transport via ABC system (periplasm), EC 3.6.3.21
   ATP [cytosol] + H2O [cytosol] + L-Lysine [periplasm] => ADP [cytosol] + H+ [cytosol] + L-Lysine [cytosol] + Phosphate [cytosol]
   Genes: WP_044493253.1 and WP_044493778.1

93. L-lysine transport out via proton antiport (cytoplasm to periplasm)
   L-Lysine [cytosol] + H+ [periplasm] => H+ [cytosol] + L-Lysine [periplasm]
   Genes: WP_044493115.1 or WP_044494553.1

94. Melibiose transport in via symport (periplasm)
   H+ [periplasm] + Melibiose [periplasm] => H+ [cytosol] + Melibiose [cytosol]

95. Melibiose transport in via antiport (periplasm)
   Melibiose [cytosol] + H+ [periplasm] => H+ [cytosol] + Melibiose [periplasm]
   Genes: WP_044494062.1